Path2Models BMID000000142124: Inositol phosphate metabolism
Organism: Chlamydia psittaci CP3
1 reaction and 1 gene.
The model assigns no subsystems; reactions are grouped by the KEGG pathway of their KEGG reaction, so a group may be only a fragment of its pathway. Arrows are two-way because the pipeline did not curate directions.

1. D-glyceraldehyde-3-phosphate aldose-ketose-isomerase, EC 5.3.1.1
   glycerone phosphate <-> D-glyceraldehyde 3-phosphate  (intracellular)
   Genes: B711_0363